A KEGG organism pathway
Organism: Escherichia coli O7:K1 IAI39 (ExPEC) (Prokaryotes > Bacteria > Enterobacteria > Escherichia)
Derived from the reference map by orthology, which does not show that the pathway is active here.

Reaction sequence 1
(1) Pyruvate + Thiamin diphosphate => 2-(alpha-Hydroxyethyl)thiamine diphosphate. Pyruvate + Thiamin diphosphate <=> 2-(alpha-Hydroxyethyl)thiamine diphosphate + CO2 (R00014, EC 1.2.4.1). Catalysed by pyruvate dehydrogenase E1 component: aceE (ECIAI39_0114).
(2) 2-(alpha-Hydroxyethyl)thiamine diphosphate + Enzyme N6-(lipoyl)lysine <=> [Dihydrolipoyllysine-residue acetyltransferase] S-acetyldihydrolipoyllysine + Thiamin diphosphate (R03270, EC 1.2.4.1). Catalysed by pyruvate dehydrogenase E1 component: aceE.
(3) [Dihydrolipoyllysine-residue acetyltransferase] S-acetyldihydrolipoyllysine <=> Acetyl-CoA + Enzyme N6-(dihydrolipoyl)lysine. Acetyl-CoA + Enzyme N6-(dihydrolipoyl)lysine <=> CoA + [Dihydrolipoyllysine-residue acetyltransferase] S-acetyldihydrolipoyllysine (R02569, EC 2.3.1.12). Catalysed by pyruvate dehydrogenase E2 component (dihydrolipoyllysine-residue acetyltransferase): aceF (ECIAI39_0115).
  Alternative to steps 1-3: Pyruvate => Acetyl-CoA. Pyruvate + CoA + NAD+ <=> Acetyl-CoA + CO2 + NADH + H+ (R00209, EC 1.2.1.104). Catalysed by pyruvate dehydrogenase E1 component: aceE; dihydrolipoyl dehydrogenase: lpd (ECIAI39_0116); pyruvate dehydrogenase E2 component (dihydrolipoyllysine-residue acetyltransferase): aceF. Alternatively: 2 Reduced ferredoxin + Acetyl-CoA + CO2 + 2 H+ <=> 2 Oxidized ferredoxin + Pyruvate + CoA (R01196, EC 1.2.7.1). Catalysed by pyruvate-ferredoxin/flavodoxin oxidoreductase: ydbK (ECIAI39_1698). Alternatively: Pyruvate + CoA + Oxidized flavodoxin <=> Acetyl-CoA + CO2 + Reduced flavodoxin (R10866, EC 1.2.8.1). Catalysed by pyruvate-ferredoxin/flavodoxin oxidoreductase: ydbK.
(4) Enzyme N6-(dihydrolipoyl)lysine <=> Enzyme N6-(lipoyl)lysine. Enzyme N6-(dihydrolipoyl)lysine + NAD+ <=> Enzyme N6-(lipoyl)lysine + NADH + H+ (R07618, EC 1.8.1.4). Catalysed by dihydrolipoyl dehydrogenase: lpd.

Reaction sequence 2
(1) Acetyl-CoA <=> Acetyl phosphate. Acetyl-CoA + Orthophosphate <=> CoA + Acetyl phosphate (R00230, EC 2.3.1.8). Catalysed by phosphotransacetylase: eutI (ECIAI39_2595); phosphate acetyltransferase: pta (ECIAI39_2444); putative phosphotransacetylase: ECIAI39_4214.
(2) Acetyl phosphate <=> Acetate. ATP + Acetate <=> ADP + Acetyl phosphate (R00315, EC 2.7.2.1). Catalysed by acetate kinase: ackA (ECIAI39_2443).

Reaction sequence 3
(1) Phosphoenolpyruvate + CO2 => Oxaloacetate. Orthophosphate + Oxaloacetate <=> H2O + Phosphoenolpyruvate + CO2 (R00345, EC 4.1.1.31). Catalysed by phosphoenolpyruvate carboxylase: ppc (ECIAI39_3033).
(2) Oxaloacetate <=> (S)-Malate. (S)-Malate + NAD+ <=> Oxaloacetate + NADH + H+ (R00342, EC 1.1.1.37). Catalysed by malate dehydrogenase: mdh (ECIAI39_3727).

Further reactions
  (S)-Malate <=> Pyruvate + CO2. (S)-Malate + NADP+ <=> Pyruvate + CO2 + NADPH + H+ (R00216, EC 1.1.1.40). Catalysed by malate dehydrogenase (oxaloacetate-decarboxylating)(NADP+): maeB (ECIAI39_2600).
  Pyruvate <=> Phosphoenolpyruvate. ATP + Pyruvate + H2O <=> AMP + Phosphoenolpyruvate + Orthophosphate (R00199, EC 2.7.9.2). Catalysed by pyruvate, water dikinase: pps (ECIAI39_1351).
  Phosphoenolpyruvate => Pyruvate. ATP + Pyruvate <=> ADP + Phosphoenolpyruvate (R00200, EC 2.7.1.40). Catalysed by pyruvate kinase: pykA (ECIAI39_1195), pykF (ECIAI39_1382).
  Acetyl phosphate => Acetate. Acetyl phosphate + H2O <=> Acetate + Orthophosphate (R00317, EC 3.6.1.7). Catalysed by acylphosphatase: yccX (ECIAI39_2177).
  Acetyl-CoA + Formate <=> Pyruvate. Acetyl-CoA + Formate <=> CoA + Pyruvate (R00212, EC 2.3.1.54). Catalysed by formate C-acetyltransferase: pflB (ECIAI39_2245), tdcE (ECIAI39_3615).
  Acetate <=> Acetyl adenylate. ATP + Acetate <=> Diphosphate + Acetyl adenylate (R00316, EC 6.2.1.1). Catalysed by acetyl-CoA synthetase: acs (ECIAI39_4491).
  Acetyl adenylate <=> Acetyl-CoA. Acetyl adenylate + CoA <=> AMP + Acetyl-CoA (R00236, EC 6.2.1.1). Catalysed by acetyl-CoA synthetase: acs.
  Acetyl-CoA => Acetoacetyl-CoA. 2 Acetyl-CoA <=> CoA + Acetoacetyl-CoA (R00238, EC 2.3.1.9). Catalysed by acetyl-CoA C-acetyltransferase: atoB (ECIAI39_2362), yqeF (ECIAI39_3264).
  Acetyl-CoA => (S)-Malate. (S)-Malate + CoA <=> Acetyl-CoA + H2O + Glyoxylate (R00472, EC 2.3.3.9). Catalysed by malate synthase: glcB (ECIAI39_3463), aceB (ECIAI39_4400).
  (S)-Malate <=> Pyruvate. (S)-Malate + NAD+ <=> Pyruvate + CO2 + NADH + H+ (R00214, EC 1.1.1.38). Catalysed by malate dehydrogenase (oxaloacetate-decarboxylating): sfcA (ECIAI39_1743).
  Pyruvate => Acetate. Pyruvate + Ubiquinone + H2O <=> Acetate + Ubiquinol + CO2 (R03145, EC 1.2.5.1). Catalysed by pyruvate dehydrogenase (quinone): poxB (ECIAI39_0852).
  Acetyl-CoA => Malonyl-CoA. ATP + Acetyl-CoA + HCO3- <=> ADP + Orthophosphate + Malonyl-CoA (R00742, EC 6.4.1.2). Catalysed by acetyl-CoA carboxylase, biotin carboxylase subunit: accC (ECIAI39_3748); acetyl-CoA carboxylase carboxyl transferase subunit alpha: accA (ECIAI39_0188); acetyl-CoA carboxylase carboxyl transferase subunit beta: accD (ECIAI39_2465); acetyl-CoA carboxylase biotin carboxyl carrier protein: accB (ECIAI39_3747).
  Acetyl-CoA <=> Acetate. Acetyl-CoA + Propanoate <=> Acetate + Propanoyl-CoA (R00928, EC 2.8.3.1). Catalysed by propionate CoA-transferase: ECIAI39_4671.
  Acetyl-CoA => alpha-Isopropylmalate. alpha-Isopropylmalate + CoA <=> Acetyl-CoA + 3-Methyl-2-oxobutanoic acid + H2O (R01213, EC 2.3.3.13). Catalysed by 2-isopropylmalate synthase: leuA (ECIAI39_0079).
  Pyruvate <=> (R)-Lactate. (R)-Lactate + Quinone <=> Pyruvate + Hydroquinone (R11591, EC 1.1.5.12). Catalysed by D-lactate dehydrogenase (quinone): dld (ECIAI39_0863).
  (R)-Lactate <=> Pyruvate. (R)-Lactate + NAD+ <=> Pyruvate + NADH + H+ (R00704, EC 1.1.1.28). Catalysed by D-lactate dehydrogenase (quinone): dld; D-lactate dehydrogenase: ldhA (ECIAI39_1705).
  Oxaloacetate <=> Phosphoenolpyruvate. ATP + Oxaloacetate <=> ADP + Phosphoenolpyruvate + CO2 (R00341, EC 4.1.1.49). Catalysed by phosphoenolpyruvate carboxykinase (ATP): pck (ECIAI39_3881).
  Phosphoenolpyruvate => Pyruvate. Nucleoside triphosphate + Pyruvate <=> NDP + Phosphoenolpyruvate (R02320, EC 2.7.1.40). Catalysed by pyruvate kinase: pykA, pykF.
  (S)-Malate <=> Fumarate. (S)-Malate <=> Fumarate + H2O (R01082, EC 4.2.1.2). Catalysed by fumarate hydratase D: ydhZ (ECIAI39_1383); fumarate hydratase, class I: ECIAI39_0697, fumA (ECIAI39_1446), fumB (ECIAI39_4546); fumarate hydratase, class II: fumC (ECIAI39_1447); fumarate hydratase E: yggD (ECIAI39_3348).
  Fumarate => Succinate. Quinone + Succinate <=> Hydroquinone + Fumarate (R02164, EC 1.3.5.1). Catalysed by succinate dehydrogenase flavoprotein subunit: frdA (ECIAI39_4621); succinate dehydrogenase iron-sulfur subunit: frdB (ECIAI39_4620); succinate dehydrogenase subunit C: frdC (ECIAI39_4619); succinate dehydrogenase subunit D: frdD (ECIAI39_4618).
  (S)-Malate <=> Oxaloacetate. (S)-Malate + FAD <=> Oxaloacetate + FADH2 (R01257, EC 1.1.5.4). Catalysed by malate dehydrogenase (quinone): mqo (ECIAI39_2347).
  (S)-Lactate => Pyruvate. (S)-Lactate + 2 Ferricytochrome c <=> Pyruvate + 2 Ferrocytochrome c + 2 H+ (R00196, EC 1.1.2.3). Catalysed by L-lactate dehydrogenase (cytochrome): lldD (ECIAI39_4126).
  Ethanol <=> Acetaldehyde. Ethanol + NADP+ <=> Acetaldehyde + NADPH + H+ (R00746, EC 1.1.1.2). Catalysed by alcohol/geraniol dehydrogenase (NADP+): yjgB (ECIAI39_4742).
  Acetaldehyde <=> Acetyl-CoA. Acetaldehyde + CoA + NAD+ <=> Acetyl-CoA + NADH + H+ (R00228, EC 1.2.1.10). Catalysed by aldehyde dehydrogenase: eutE (ECIAI39_2592); acetaldehyde dehydrogenase / alcohol dehydrogenase: adhE (ECIAI39_1575); acetaldehyde dehydrogenase: mhpF (ECIAI39_0327).
  Acetaldehyde <=> Acetate. Acetaldehyde + NADP+ + H2O <=> Acetate + NADPH + H+ (R00711, EC 1.2.1.-). Catalysed by aldehyde dehydrogenase: aldB (ECIAI39_4105).
  Ethanol <=> Acetaldehyde. Ethanol + NAD+ <=> Acetaldehyde + NADH + H+ (R00754, EC 1.1.1.1). Catalysed by S-(hydroxymethyl)glutathione dehydrogenase / alcohol dehydrogenase: frmA (ECIAI39_0322); alcohol dehydrogenase: eutG (ECIAI39_2590); acetaldehyde dehydrogenase / alcohol dehydrogenase: adhE; alcohol dehydrogenase, propanol-preferring: adhP (ECIAI39_1742); alcohol dehydrogenase: yiaY (ECIAI39_4107).
  (R)-S-Lactoylglutathione => (R)-Lactate. (R)-S-Lactoylglutathione + H2O <=> Glutathione + (R)-Lactate (R01736, EC 3.1.2.6). Catalysed by hydroxyacylglutathione hydrolase: gloB (ECIAI39_0437), ycbL (ECIAI39_2220).
  (R)-Lactaldehyde <=> Methylglyoxal. (R)-Lactaldehyde + NAD+ <=> Methylglyoxal + NADH + H+ (R02527, EC 1.1.1.79). Catalysed by glyoxylate/hydroxypyruvate reductase: ycdW (ECIAI39_2130).
  Methylglyoxal => (R)-Lactate. (R)-Lactate <=> Methylglyoxal + H2O (R09796, EC 4.2.1.130). Catalysed by D-lactate dehydratase / protein deglycase: hchA (ECIAI39_1090).
  (R)-S-Lactoylglutathione <=> Methylglyoxal. (R)-S-Lactoylglutathione <=> Glutathione + Methylglyoxal (R02530, EC 4.4.1.5). Catalysed by lactoylglutathione lyase: gloA (ECIAI39_1405).

Other genes on the map
  tiaE (ECIAI39_4061): 2-oxo-carboxylic acid reductase (glyoxalate reductase) (2-ketoaldonate reductase) [K00090; EC 1.1.1.79, 1.1.1.81, 1.1.1.215]
  ycgM (ECIAI39_1893): putative isomerase/hydrolase [K29029; EC 5.3.2.2]

The pathway described above: Pyruvate metabolism - Escherichia coli O7:K1 IAI39 (ExPEC)
KEGG pathway ect00620
Class: Metabolism > Carbohydrate metabolism

Modules complete in this genome
  Phosphate acetyltransferase-acetate kinase pathway, acetyl-CoA => acetate (M00579)
  CAM (Crassulacean acid metabolism), dark (M00168)
  Pyruvate oxidation, pyruvate => acetyl-CoA (M00307)
